Glyoxylate and dicarboxylate metabolism in Saccharomyces cerevisiae S288C
Subsystem of Model Exported from COBRA Toolbox (hongzhonglu/yeast_GEM_multi_omics_analysis), a genome-scale metabolic model of Saccharomyces cerevisiae S288C. It holds 8 reactions and 4 genes.

- 2 hydrogen peroxide => 2 H2O + oxygen in the cytoplasm. catalase, encoded by CTT1. KEGG ID curated (PR #220)
- 2 hydrogen peroxide => 2 H2O + oxygen in the cytoplasm. catalase, encoded by CTA1.
- ATP + CoA + Oxalate <=> AMP + diphosphate + Oxalyl-CoA in the cytoplasm. oxalate:CoA ligase (AMP-forming), encoded by PCS60. added after new annotation (PR #142)
- H2O + 2-phosphoglycolate => phosphate + glycolate in the cytoplasm. 2-phosphoglycolate phosphohydrolase, no gene assigned.
- NAD + glycolate <=> glyoxylate + H+ + NADH in the cytoplasm. Glycolate:NAD+ oxidoreductase, encoded by GOR1. added after new annotation (PR #142)
- 3-oxalomalate(3-) <=> glyoxylate + oxaloacetate in the cytoplasm. 3-oxalomalate glyoxylate-lyase (oxaloacetate-forming), no gene assigned.
- CoA + H+ + 2-hydroxyglutarate <=> glyoxylate + H2O + propionyl-CoA in the cytoplasm. seed:rxn00681, no gene assigned. metabolites observed in metabolomics data (PR #156) | model.S(400,3932) curated (PR #222) | model.S(601,3932) curated (PR #222) | model.S(610,3932) curated (PR #222)
- glyoxylate + H2O + propionyl-CoA => CoA + H+ + (2R,3S)-3-methylmalate in the cytoplasm. malate/beta-methylmalate synthase, no gene assigned. metabolites observed in metabolomics data (PR #156)